ethylmalonyl-CoA pathway in an organism or community that the file does not name
Subsystem of SRR22360824_bin.17 (ParkinsonLab/Chicken_microbiome), a genome-scale metabolic model of an organism or community that the file does not name. It holds 9 reactions and 1 gene.

- NADP + (R)-3-Hydroxyacyl-CoA <=> H+ + NADPH + 3-Oxoacyl-CoA in the cytosol. (3R)-3-Hydroxyacyl-CoA:NADP+ oxidoreductase (EC 1.1.1.36), encoded by k141_160364_15361_14630.
- NAD + M_3_Hydroxybutyryl_CoA <=> 2 H+ + NADH + Acetoacetyl-CoA in the cytosol. 3_Hydroxybutyryl_CoA_reductase (EC 1.1.1.36), encoded by k141_160364_15361_14630.
- H+ + NADPH + Acetoacetyl-CoA => NADP + (R)-3-Hydroxybutanoyl-CoA in the cytosol. (R)-3-Hydroxybutanoyl-CoA:NADP+ oxidoreductase (EC 1.1.1.36), encoded by k141_160364_15361_14630.
- 2 H+ + NADPH + Acetoacetyl-CoA => NADP + 3-Hydroxybutanoyl-CoA in the cytosol. (S)-3-Hydroxybutanoyl-CoA:NADP+ oxidoreductase (EC 1.1.1.36), encoded by k141_160364_15361_14630.
- H+ + NADPH + 3-Oxodecanoyl-CoA <=> NADP + (R)-Hydroxydecanoyl-CoA in the cytosol. (3R)-3-Hydroxyacyl-CoA:NADP+ oxidoreductase (EC 1.1.1.36), encoded by k141_160364_15361_14630.
- H+ + NADPH + 3-Oxododecanoyl-CoA <=> NADP + (R)-3-Hydroxydodecanoyl-CoA in the cytosol. (R)-Hydroxyacyl-CoA:NADP oxidoreductase (EC 1.1.1.36), encoded by k141_160364_15361_14630.
- H+ + NADPH + 3-Oxotetradecanoyl-CoA <=> NADP + (R)-3-hydroxytetradecanoyl-coa in the cytosol. (3R)-3-Hydroxyacyl-CoA:NADP+ oxidoreductase (EC 1.1.1.36), encoded by k141_160364_15361_14630.
- H+ + NADPH + 3-Oxohexanoyl-CoA <=> NADP + (R)-Hydroxyhexanoyl-CoA in the cytosol. (3R)-3-Hydroxyacyl-CoA:NADP+ oxidoreductase (EC 1.1.1.36), encoded by k141_160364_15361_14630.
- H+ + NADPH + 3-Oxooctanoyl-CoA <=> NADP + (R)-Hydroxyoctanoyl-CoA in the cytosol. (3R)-3-Hydroxyacyl-CoA:NADP+ oxidoreductase (EC 1.1.1.36), encoded by k141_160364_15361_14630.